Pathway: Starch and sucrose metabolism - Mesomycoplasma hyopneumoniae 168-L
KEGG pathway mhyl00500
Organism: Mesomycoplasma hyopneumoniae 168-L (Prokaryotes > Bacteria > Mycoplasmatota > Mesomycoplasma)
Genes are placed on KEGG's reference pathway by orthology. The organism may not use every step.
Class: Metabolism > Carbohydrate metabolism

[Reactions]
- Starch => D-Glucose 1-phosphate. Starch + Orthophosphate <=> Amylose + D-Glucose 1-phosphate (R02111, EC 2.4.1.1). Catalysed by pullulanase: MHP168L_595.
- D-Glucose => D-Glucose 6-phosphate. ATP + D-Glucose <=> ADP + D-Glucose 6-phosphate (R00299, EC 2.7.1.2). Catalysed by glucokinase: MHP168L_526.
- D-Glucose 6-phosphate <=> D-Fructose 6-phosphate (R00771, EC 5.3.1.9). Catalysed by glucose-6-phosphate isomerase: MHP168L_542.
- alpha,alpha-Trehalose => alpha,alpha'-Trehalose 6-phosphate. alpha,alpha-Trehalose + Protein N(pi)-phospho-L-histidine <=> alpha,alpha'-Trehalose 6-phosphate + Protein histidine (R02780, EC 2.7.1.201). Catalysed by sugar PTS system EIIA component: MHP168L_620.
- Maltose => Maltose 6'-phosphate. Protein N(pi)-phospho-L-histidine + Maltose <=> Protein histidine + Maltose 6'-phosphate (R04111, EC 2.7.1.208). Catalysed by sugar PTS system EIIA component: MHP168L_620.
